A KEGG organism pathway
Organism: Pseudoxanthomonas spadix (Prokaryotes > Bacteria > other Gammaproteobacteria > Pseudoxanthomonas)
Derived from the reference map by orthology, which does not show that the pathway is active here.

## Reaction sequence 1
1. Acetyl-[acyl-carrier protein] + Malonyl-[acyl-carrier protein] => Acetoacetyl-[acp]. Acetyl-[acyl-carrier protein] + Malonyl-[acyl-carrier protein] <=> Acetoacetyl-[acp] + CO2 + Acyl-carrier protein (R04355, EC 2.3.1.179, 2.3.1.41). Catalysed by 3-oxoacyl-[acyl-carrier-protein] synthase I: DSC_00380; 3-oxoacyl-[acyl-carrier-protein] synthase II: DSC_11630.
2. Acetoacetyl-[acp] => (3R)-3-Hydroxybutanoyl-[acyl-carrier protein]. (3R)-3-Hydroxybutanoyl-[acyl-carrier protein] + NADP+ <=> Acetoacetyl-[acp] + NADPH + H+ (R04533, EC 1.1.1.100). Catalysed by 3-oxoacyl-[acyl-carrier protein] reductase: fabG (DSC_00400), DSC_08485, fabG (DSC_11640).
3. (3R)-3-Hydroxybutanoyl-[acyl-carrier protein] => But-2-enoyl-[acyl-carrier protein]. (3R)-3-Hydroxybutanoyl-[acyl-carrier protein] <=> But-2-enoyl-[acyl-carrier protein] + H2O (R04428, EC 4.2.1.59). Catalysed by 3-hydroxyacyl-[acyl-carrier-protein] dehydratase: fabZ (DSC_10760).
4. But-2-enoyl-[acyl-carrier protein] => Butyryl-[acp]. Butyryl-[acp] + NAD+ <=> But-2-enoyl-[acyl-carrier protein] + NADH + H+ (R04429, EC 1.3.1.9). Catalysed by enoyl-[acyl-carrier protein] reductase / trans-2-enoyl-CoA reductase (NAD+): DSC_01770.
5. Butyryl-[acp] + Malonyl-[acyl-carrier protein] => 3-Oxohexanoyl-[acp]. Butyryl-[acp] + Malonyl-[acyl-carrier protein] <=> 3-Oxohexanoyl-[acp] + CO2 + Acyl-carrier protein (R04952, EC 2.3.1.179, 2.3.1.41). Catalysed by 3-oxoacyl-[acyl-carrier-protein] synthase I: DSC_00380; 3-oxoacyl-[acyl-carrier-protein] synthase II: DSC_11630.
6. 3-Oxohexanoyl-[acp] => (3R)-3-Hydroxyhexanoyl-[acyl-carrier protein]. (3R)-3-Hydroxyhexanoyl-[acyl-carrier protein] + NADP+ <=> 3-Oxohexanoyl-[acp] + NADPH + H+ (R04953, EC 1.1.1.100). Catalysed by 3-oxoacyl-[acyl-carrier protein] reductase: fabG, DSC_08485.
7. (3R)-3-Hydroxyhexanoyl-[acyl-carrier protein] => trans-Hex-2-enoyl-[acp]. (3R)-3-Hydroxyhexanoyl-[acyl-carrier protein] <=> trans-Hex-2-enoyl-[acp] + H2O (R04954, EC 4.2.1.59). Catalysed by 3-hydroxyacyl-[acyl-carrier-protein] dehydratase: fabZ.
8. trans-Hex-2-enoyl-[acp] => Hexanoyl-[acp]. Hexanoyl-[acp] + NAD+ <=> trans-Hex-2-enoyl-[acp] + NADH + H+ (R04955, EC 1.3.1.9). Catalysed by enoyl-[acyl-carrier protein] reductase / trans-2-enoyl-CoA reductase (NAD+): DSC_01770.
9. Hexanoyl-[acp] + Malonyl-[acyl-carrier protein] => 3-Oxooctanoyl-[acp]. Hexanoyl-[acp] + Malonyl-[acyl-carrier protein] <=> 3-Oxooctanoyl-[acp] + CO2 + Acyl-carrier protein (R04957, EC 2.3.1.179, 2.3.1.41). Catalysed by 3-oxoacyl-[acyl-carrier-protein] synthase I: DSC_00380; 3-oxoacyl-[acyl-carrier-protein] synthase II: DSC_11630.
10. 3-Oxooctanoyl-[acp] => (3R)-3-Hydroxyoctanoyl-[acyl-carrier protein]. (3R)-3-Hydroxyoctanoyl-[acyl-carrier protein] + NADP+ <=> 3-Oxooctanoyl-[acp] + NADPH + H+ (R04536, EC 1.1.1.100). Catalysed by 3-oxoacyl-[acyl-carrier protein] reductase: fabG, DSC_08485.
11. (3R)-3-Hydroxyoctanoyl-[acyl-carrier protein] => trans-Oct-2-enoyl-[acp]. (3R)-3-Hydroxyoctanoyl-[acyl-carrier protein] <=> trans-Oct-2-enoyl-[acp] + H2O (R04537, EC 4.2.1.59). Catalysed by 3-hydroxyacyl-[acyl-carrier-protein] dehydratase: fabZ.
12. trans-Oct-2-enoyl-[acp] => Octanoyl-[acp]. Octanoyl-[acp] + NAD+ <=> trans-Oct-2-enoyl-[acp] + NADH + H+ (R04958, EC 1.3.1.9). Catalysed by enoyl-[acyl-carrier protein] reductase / trans-2-enoyl-CoA reductase (NAD+): DSC_01770.
13. Octanoyl-[acp] + Malonyl-[acyl-carrier protein] => 3-Oxodecanoyl-[acp]. Octanoyl-[acp] + Malonyl-[acyl-carrier protein] <=> 3-Oxodecanoyl-[acp] + CO2 + Acyl-carrier protein (R04960, EC 2.3.1.179, 2.3.1.41). Catalysed by 3-oxoacyl-[acyl-carrier-protein] synthase I: DSC_00380; 3-oxoacyl-[acyl-carrier-protein] synthase II: DSC_11630.
14. 3-Oxodecanoyl-[acp] => (3R)-3-Hydroxydecanoyl-[acyl-carrier protein]. (3R)-3-Hydroxydecanoyl-[acyl-carrier protein] + NADP+ <=> 3-Oxodecanoyl-[acp] + NADPH (R04534, EC 1.1.1.100). Catalysed by 3-oxoacyl-[acyl-carrier protein] reductase: fabG, DSC_08485.
15. (3R)-3-Hydroxydecanoyl-[acyl-carrier protein] => trans-Dec-2-enoyl-[acp]. (3R)-3-Hydroxydecanoyl-[acyl-carrier protein] <=> trans-Dec-2-enoyl-[acp] + H2O (R04535, EC 4.2.1.59). Catalysed by 3-hydroxyacyl-[acyl-carrier-protein] dehydratase: fabZ.
16. trans-Dec-2-enoyl-[acp] => Decanoyl-[acp]. Decanoyl-[acp] + NAD+ <=> trans-Dec-2-enoyl-[acp] + NADH + H+ (R04961, EC 1.3.1.9). Catalysed by enoyl-[acyl-carrier protein] reductase / trans-2-enoyl-CoA reductase (NAD+): DSC_01770.
17. Decanoyl-[acp] + Malonyl-[acyl-carrier protein] => 3-Oxododecanoyl-[acp]. Decanoyl-[acp] + Malonyl-[acyl-carrier protein] <=> 3-Oxododecanoyl-[acp] + CO2 + Acyl-carrier protein (R04963, EC 2.3.1.179, 2.3.1.41). Catalysed by 3-oxoacyl-[acyl-carrier-protein] synthase I: DSC_00380; 3-oxoacyl-[acyl-carrier-protein] synthase II: DSC_11630.
18. 3-Oxododecanoyl-[acp] => (3R)-3-Hydroxydodecanoyl-[acyl-carrier protein]. (3R)-3-Hydroxydodecanoyl-[acyl-carrier protein] + NADP+ <=> 3-Oxododecanoyl-[acp] + NADPH + H+ (R04964, EC 1.1.1.100). Catalysed by 3-oxoacyl-[acyl-carrier protein] reductase: fabG, DSC_08485.
19. (3R)-3-Hydroxydodecanoyl-[acyl-carrier protein] => trans-Dodec-2-enoyl-[acp]. (3R)-3-Hydroxydodecanoyl-[acyl-carrier protein] <=> trans-Dodec-2-enoyl-[acp] + H2O (R04965, EC 4.2.1.59). Catalysed by 3-hydroxyacyl-[acyl-carrier-protein] dehydratase: fabZ.
20. trans-Dodec-2-enoyl-[acp] => Dodecanoyl-[acyl-carrier protein]. Dodecanoyl-[acyl-carrier protein] + NAD+ <=> trans-Dodec-2-enoyl-[acp] + NADH + H+ (R04724, EC 1.3.1.9). Catalysed by enoyl-[acyl-carrier protein] reductase / trans-2-enoyl-CoA reductase (NAD+): DSC_01770.
21. Dodecanoyl-[acyl-carrier protein] + Malonyl-[acyl-carrier protein] => 3-Oxotetradecanoyl-[acp]. Dodecanoyl-[acyl-carrier protein] + Malonyl-[acyl-carrier protein] <=> 3-Oxotetradecanoyl-[acp] + CO2 + Acyl-carrier protein (R04726, EC 2.3.1.179, 2.3.1.41). Catalysed by 3-oxoacyl-[acyl-carrier-protein] synthase I: DSC_00380; 3-oxoacyl-[acyl-carrier-protein] synthase II: DSC_11630.
22. 3-Oxotetradecanoyl-[acp] => (3R)-3-Hydroxytetradecanoyl-[acyl-carrier protein]. (3R)-3-Hydroxytetradecanoyl-[acyl-carrier protein] + NADP+ <=> 3-Oxotetradecanoyl-[acp] + NADPH + H+ (R04566, EC 1.1.1.100). Catalysed by 3-oxoacyl-[acyl-carrier protein] reductase: fabG, DSC_08485.
23. (3R)-3-Hydroxytetradecanoyl-[acyl-carrier protein] => trans-Tetradec-2-enoyl-[acp]. (3R)-3-Hydroxytetradecanoyl-[acyl-carrier protein] <=> trans-Tetradec-2-enoyl-[acp] + H2O (R04568, EC 4.2.1.59). Catalysed by 3-hydroxyacyl-[acyl-carrier-protein] dehydratase: fabZ.
24. trans-Tetradec-2-enoyl-[acp] => Tetradecanoyl-[acp]. Tetradecanoyl-[acp] + NAD+ <=> trans-Tetradec-2-enoyl-[acp] + NADH + H+ (R04966, EC 1.3.1.9). Catalysed by enoyl-[acyl-carrier protein] reductase / trans-2-enoyl-CoA reductase (NAD+): DSC_01770.
25. Tetradecanoyl-[acp] + Malonyl-[acyl-carrier protein] => 3-Oxohexadecanoyl-[acp]. Tetradecanoyl-[acp] + Malonyl-[acyl-carrier protein] <=> 3-Oxohexadecanoyl-[acp] + CO2 + Acyl-carrier protein (R04968, EC 2.3.1.179, 2.3.1.41). Catalysed by 3-oxoacyl-[acyl-carrier-protein] synthase I: DSC_00380; 3-oxoacyl-[acyl-carrier-protein] synthase II: DSC_11630.
26. 3-Oxohexadecanoyl-[acp] => (3R)-3-Hydroxypalmitoyl-[acyl-carrier protein]. (3R)-3-Hydroxypalmitoyl-[acyl-carrier protein] + NADP+ <=> 3-Oxohexadecanoyl-[acp] + NADPH + H+ (R04543, EC 1.1.1.100). Catalysed by 3-oxoacyl-[acyl-carrier protein] reductase: fabG, DSC_08485.
27. (3R)-3-Hydroxypalmitoyl-[acyl-carrier protein] => trans-Hexadec-2-enoyl-[acp]. (3R)-3-Hydroxypalmitoyl-[acyl-carrier protein] <=> trans-Hexadec-2-enoyl-[acp] + H2O (R04544, EC 4.2.1.59). Catalysed by 3-hydroxyacyl-[acyl-carrier-protein] dehydratase: fabZ.
28. trans-Hexadec-2-enoyl-[acp] => Hexadecanoyl-[acp]. Hexadecanoyl-[acp] + NAD+ <=> trans-Hexadec-2-enoyl-[acp] + NADH + H+ (R04969, EC 1.3.1.9). Catalysed by enoyl-[acyl-carrier protein] reductase / trans-2-enoyl-CoA reductase (NAD+): DSC_01770.

## Reaction sequence 2
1. Palmitoyl-CoA => trans-Hexadec-2-enoyl-CoA. Palmitoyl-CoA + FAD <=> trans-Hexadec-2-enoyl-CoA + FADH2 (R01279, EC 1.3.99.-). Catalysed by acyl-CoA dehydrogenase: fadE (DSC_05230).
2. trans-Hexadec-2-enoyl-CoA <=> (S)-3-Hydroxyhexadecanoyl-CoA. (S)-3-Hydroxyhexadecanoyl-CoA <=> trans-Hexadec-2-enoyl-CoA + H2O (R04738, EC 4.2.1.17). Catalysed by 3-hydroxyacyl-CoA dehydrogenase / enoyl-CoA hydratase / 3-hydroxybutyryl-CoA epimerase: DSC_11595.
3. (S)-3-Hydroxyhexadecanoyl-CoA <=> 3-Oxopalmitoyl-CoA. (S)-3-Hydroxyhexadecanoyl-CoA + NAD+ <=> 3-Oxopalmitoyl-CoA + NADH + H+ (R04737, EC 1.1.1.35). Catalysed by 3-hydroxyacyl-CoA dehydrogenase / enoyl-CoA hydratase / 3-hydroxybutyryl-CoA epimerase: DSC_11595; 3-hydroxyacyl-CoA dehydrogenase: DSC_10330.
4. 3-Oxopalmitoyl-CoA <=> Tetradecanoyl-CoA + Acetyl-CoA. Tetradecanoyl-CoA + Acetyl-CoA <=> CoA + 3-Oxopalmitoyl-CoA (R03991, EC 2.3.1.16). Catalysed by acetyl-CoA acyltransferase: DSC_10335.
5. Tetradecanoyl-CoA => trans-Tetradec-2-enoyl-CoA. Tetradecanoyl-CoA + FAD <=> trans-Tetradec-2-enoyl-CoA + FADH2 (R03990, EC 1.3.99.-). Catalysed by acyl-CoA dehydrogenase: fadE.
6. trans-Tetradec-2-enoyl-CoA <=> (S)-3-Hydroxytetradecanoyl-CoA. (S)-3-Hydroxytetradecanoyl-CoA <=> trans-Tetradec-2-enoyl-CoA + H2O (R04740, EC 4.2.1.17). Catalysed by 3-hydroxyacyl-CoA dehydrogenase / enoyl-CoA hydratase / 3-hydroxybutyryl-CoA epimerase: DSC_11595.
7. (S)-3-Hydroxytetradecanoyl-CoA <=> 3-Oxotetradecanoyl-CoA. (S)-3-Hydroxytetradecanoyl-CoA + NAD+ <=> 3-Oxotetradecanoyl-CoA + NADH (R04739, EC 1.1.1.35). Catalysed by 3-hydroxyacyl-CoA dehydrogenase / enoyl-CoA hydratase / 3-hydroxybutyryl-CoA epimerase: DSC_11595; 3-hydroxyacyl-CoA dehydrogenase: DSC_10330.
8. 3-Oxotetradecanoyl-CoA <=> Lauroyl-CoA + Acetyl-CoA. Lauroyl-CoA + Acetyl-CoA <=> CoA + 3-Oxotetradecanoyl-CoA (R03858, EC 2.3.1.16). Catalysed by acetyl-CoA acyltransferase: DSC_10335.
9. Lauroyl-CoA => 2-trans-Dodecenoyl-CoA. Lauroyl-CoA + FAD <=> 2-trans-Dodecenoyl-CoA + FADH2 (R03857, EC 1.3.99.-). Catalysed by acyl-CoA dehydrogenase: fadE.
10. 2-trans-Dodecenoyl-CoA <=> (S)-3-Hydroxydodecanoyl-CoA. (S)-3-Hydroxydodecanoyl-CoA <=> 2-trans-Dodecenoyl-CoA + H2O (R04170, EC 4.2.1.17). Catalysed by 3-hydroxyacyl-CoA dehydrogenase / enoyl-CoA hydratase / 3-hydroxybutyryl-CoA epimerase: DSC_11595.
11. (S)-3-Hydroxydodecanoyl-CoA <=> 3-Oxododecanoyl-CoA. (S)-3-Hydroxydodecanoyl-CoA + NAD+ <=> 3-Oxododecanoyl-CoA + NADH + H+ (R04741, EC 1.1.1.35). Catalysed by 3-hydroxyacyl-CoA dehydrogenase / enoyl-CoA hydratase / 3-hydroxybutyryl-CoA epimerase: DSC_11595; 3-hydroxyacyl-CoA dehydrogenase: DSC_10330.
12. 3-Oxododecanoyl-CoA <=> Decanoyl-CoA + Acetyl-CoA. Decanoyl-CoA + Acetyl-CoA <=> CoA + 3-Oxododecanoyl-CoA (R04742, EC 2.3.1.16). Catalysed by acetyl-CoA acyltransferase: DSC_10335.
13. Decanoyl-CoA => trans-Dec-2-enoyl-CoA. Decanoyl-CoA + FAD <=> trans-Dec-2-enoyl-CoA + FADH2 (R04754, EC 1.3.99.-). Catalysed by acyl-CoA dehydrogenase: fadE.
14. trans-Dec-2-enoyl-CoA <=> (S)-Hydroxydecanoyl-CoA. (S)-Hydroxydecanoyl-CoA <=> trans-Dec-2-enoyl-CoA + H2O (R04744, EC 4.2.1.17). Catalysed by 3-hydroxyacyl-CoA dehydrogenase / enoyl-CoA hydratase / 3-hydroxybutyryl-CoA epimerase: DSC_11595.
15. (S)-Hydroxydecanoyl-CoA <=> 3-Oxodecanoyl-CoA. (S)-Hydroxydecanoyl-CoA + NAD+ <=> 3-Oxodecanoyl-CoA + NADH + H+ (R04743, EC 1.1.1.35). Catalysed by 3-hydroxyacyl-CoA dehydrogenase: DSC_10330.
16. 3-Oxodecanoyl-CoA <=> Octanoyl-CoA + Acetyl-CoA. Octanoyl-CoA + Acetyl-CoA <=> CoA + 3-Oxodecanoyl-CoA (R03778, EC 2.3.1.16). Catalysed by acetyl-CoA acyltransferase: DSC_10335.
17. Octanoyl-CoA => trans-Oct-2-enoyl-CoA. Octanoyl-CoA + FAD <=> trans-Oct-2-enoyl-CoA + FADH2 (R03777, EC 1.3.99.-). Catalysed by acyl-CoA dehydrogenase: fadE.
18. trans-Oct-2-enoyl-CoA <=> (S)-3-Hydroxyoctanoyl-CoA. (S)-3-Hydroxyoctanoyl-CoA <=> trans-Oct-2-enoyl-CoA + H2O (R04746, EC 4.2.1.17). Catalysed by 3-hydroxyacyl-CoA dehydrogenase / enoyl-CoA hydratase / 3-hydroxybutyryl-CoA epimerase: DSC_11595.
19. (S)-3-Hydroxyoctanoyl-CoA <=> 3-Oxooctanoyl-CoA. (S)-3-Hydroxyoctanoyl-CoA + NAD+ <=> 3-Oxooctanoyl-CoA + NADH + H+ (R04745, EC 1.1.1.35). Catalysed by 3-hydroxyacyl-CoA dehydrogenase / enoyl-CoA hydratase / 3-hydroxybutyryl-CoA epimerase: DSC_11595; 3-hydroxyacyl-CoA dehydrogenase: DSC_10330.
20. 3-Oxooctanoyl-CoA <=> Hexanoyl-CoA + Acetyl-CoA. Hexanoyl-CoA + Acetyl-CoA <=> CoA + 3-Oxooctanoyl-CoA (R04747, EC 2.3.1.16). Catalysed by acetyl-CoA acyltransferase: DSC_10335.
21. Hexanoyl-CoA => trans-Hex-2-enoyl-CoA. Hexanoyl-CoA + FAD <=> trans-Hex-2-enoyl-CoA + FADH2 (R04751, EC 1.3.99.-). Catalysed by acyl-CoA dehydrogenase: fadE.
22. trans-Hex-2-enoyl-CoA <=> (S)-Hydroxyhexanoyl-CoA. (S)-Hydroxyhexanoyl-CoA <=> trans-Hex-2-enoyl-CoA + H2O (R04749, EC 4.2.1.17). Catalysed by 3-hydroxyacyl-CoA dehydrogenase / enoyl-CoA hydratase / 3-hydroxybutyryl-CoA epimerase: DSC_11595.
23. (S)-Hydroxyhexanoyl-CoA <=> 3-Oxohexanoyl-CoA. (S)-Hydroxyhexanoyl-CoA + NAD+ <=> 3-Oxohexanoyl-CoA + NADH + H+ (R04748, EC 1.1.1.35). Catalysed by 3-hydroxyacyl-CoA dehydrogenase / enoyl-CoA hydratase / 3-hydroxybutyryl-CoA epimerase: DSC_11595; 3-hydroxyacyl-CoA dehydrogenase: DSC_10330.
24. 3-Oxohexanoyl-CoA <=> Butanoyl-CoA + Acetyl-CoA. Acetyl-CoA + Butanoyl-CoA <=> CoA + 3-Oxohexanoyl-CoA (R01177, EC 2.3.1.16, 2.3.1.9). Catalysed by acetyl-CoA C-acetyltransferase: DSC_02090, DSC_09720; acetyl-CoA acyltransferase: DSC_10335.
25. Butanoyl-CoA <=> Crotonoyl-CoA. Butanoyl-CoA + FAD <=> FADH2 + Crotonoyl-CoA (R01175, EC 1.3.99.-). Catalysed by acyl-CoA dehydrogenase: fadE.
26. Crotonoyl-CoA <=> (S)-3-Hydroxybutanoyl-CoA. (S)-3-Hydroxybutanoyl-CoA <=> Crotonoyl-CoA + H2O (R03026, EC 4.2.1.17). Catalysed by 3-hydroxyacyl-CoA dehydrogenase / enoyl-CoA hydratase / 3-hydroxybutyryl-CoA epimerase: DSC_11595.
27. (S)-3-Hydroxybutanoyl-CoA <=> Acetoacetyl-CoA. (S)-3-Hydroxybutanoyl-CoA + NAD+ <=> Acetoacetyl-CoA + NADH + H+ (R01975, EC 1.1.1.35). Catalysed by 3-hydroxyacyl-CoA dehydrogenase / enoyl-CoA hydratase / 3-hydroxybutyryl-CoA epimerase: DSC_11595; 3-hydroxyacyl-CoA dehydrogenase: DSC_10330.
28. Acetoacetyl-CoA <=> Acetyl-CoA. 2 Acetyl-CoA <=> CoA + Acetoacetyl-CoA (R00238, EC 2.3.1.16, 2.3.1.9). Catalysed by acetyl-CoA C-acetyltransferase: DSC_02090, DSC_09720; acetyl-CoA acyltransferase: DSC_10335.

## Reaction sequence 3 (genes listed for only part of it)
1. Acetyl-CoA => Malonyl-CoA. ATP + Acetyl-CoA + HCO3- <=> ADP + Orthophosphate + Malonyl-CoA (R00742, EC 6.4.1.2). Catalysed by acetyl-CoA carboxylase, biotin carboxylase subunit: DSC_14145; acetyl-CoA carboxylase carboxyl transferase subunit alpha: DSC_10785; acetyl-CoA carboxylase biotin carboxyl carrier protein: DSC_14140.
2. Malonyl-CoA => Malonyl-[acyl-carrier protein]. Malonyl-CoA + Acyl-carrier protein <=> CoA + Malonyl-[acyl-carrier protein] (R01626, EC 2.3.1.39). Catalysed by [acyl-carrier-protein] S-malonyltransferase: DSC_11645.
3. From the substrate of step 1: Acetyl-CoA => Acetyl-[acyl-carrier protein]. Reaction R01624. No gene is listed for this step.
4. Acetyl-[acyl-carrier protein] + Malonyl-[acyl-carrier protein] => Acetoacetyl-[acp]. Reaction R04355 (DSC_00380, DSC_11630), as in step 1 of reaction sequence 1.
- Alternative to steps 3-4: Acetyl-CoA + Malonyl-[acyl-carrier protein] => Acetoacetyl-[acp]. Acetyl-CoA + Malonyl-[acyl-carrier protein] <=> Acetoacetyl-[acp] + CoA + CO2 (R10707, EC 2.3.1.180). Catalysed by 3-oxoacyl-[acyl-carrier-protein] synthase III: DSC_11650.

## Further reactions
- Hexadecanoic acid => Palmitoyl-CoA. ATP + Hexadecanoic acid + CoA <=> AMP + Palmitoyl-CoA + Diphosphate (R01280, EC 6.2.1.3). Catalysed by long-chain-fatty-acid---CoA ligase: DSC_09485, DSC_10660.
- Hexadecanoyl-[acp] => 3-Oxostearoyl-[acp]. Hexadecanoyl-[acp] + Malonyl-[acyl-carrier protein] <=> 3-Oxostearoyl-[acp] + Acyl-carrier protein + CO2 (R07762, EC 2.3.1.179, 2.3.1.41). Catalysed by 3-oxoacyl-[acyl-carrier-protein] synthase I: DSC_00380; 3-oxoacyl-[acyl-carrier-protein] synthase II: DSC_11630.
- 3-Oxostearoyl-[acp] => (3R)-3-Hydroxyoctadecanoyl-[acyl-carrier protein]. 3-Oxostearoyl-[acp] + NADPH + H+ <=> (3R)-3-Hydroxyoctadecanoyl-[acyl-carrier protein] + NADP+ (R07763, EC 1.1.1.100). Catalysed by 3-oxoacyl-[acyl-carrier protein] reductase: fabG, DSC_08485.
- (3R)-3-Hydroxyoctadecanoyl-[acyl-carrier protein] => (2E)-Octadecenoyl-[acp]. (3R)-3-Hydroxyoctadecanoyl-[acyl-carrier protein] <=> (2E)-Octadecenoyl-[acp] + H2O (R07764, EC 2.3.1.-, 4.2.1.-). Catalysed by 3-hydroxyacyl-[acyl-carrier-protein] dehydratase: fabZ.
- Links Stearoyl-CoA and Oleoyl-CoA. Stearoyl-CoA + 2 Ferrocytochrome b5 + Oxygen + 2 H+ <=> Oleoyl-CoA + 2 Ferricytochrome b5 + 2 H2O (R02222, EC 1.14.19.1). Catalysed by stearoyl-CoA desaturase (Delta-9 desaturase): DSC_01350, DSC_08790.
- Links Stearoyl-CoA and Oleoyl-CoA. Stearoyl-CoA + NADPH + H+ + Oxygen <=> Oleoyl-CoA + NADP+ + 2 H2O (R12048, EC 1.14.19.-). Catalysed by NADPH-dependent stearoyl-CoA 9-desaturase: DSC_07755; stearoyl-CoA 9-desaturase NADPH oxidoreductase: DSC_07750.

Name of this pathway: Fatty acid metabolism - Pseudoxanthomonas spadix
KEGG pathway psd01212
Class: Pathway map

## Modules complete in this genome
- beta-Oxidation, acyl-CoA synthesis (M00086)
- Fatty acid biosynthesis, elongation (M00083)
- beta-Oxidation (M00087)

## Related pathways
- Citrate cycle (TCA cycle)
